One subsystem of AGORA2 Bacillus pumilus ATCC 7061, a genome-scale metabolic model of Bacillus pumilus ATCC 7061, version 2.01: 16 reactions and 17 genes.

reaction | equation | compartment | EC | gene rule | PMID
Hexosaminidase | N,N-diacetylchitobiose + Water ⇌ 2 N-acetyl-D-glucosamine | cytosol | 3.2.1.52 | g.2139.peg.2510 | -
N-Acetylglucosamine Kinase | N-acetyl-D-glucosamine + ATP → N-acetyl-D-glucosamine 6-phosphate(2-) + ADP + proton | cytosol | 2.7.1.59 | - | -
Phosphoacetylglucosamine Mutase | N-acetyl-D-glucosamine 6-phosphate(2-) ⇌ N-Acetyl-D-glucosamine 1-phosphate | cytosol | 5.4.2.3 | g.2139.peg.1381 | -
UDP-N-Acetylglucosamine Diphosphorylase | N-Acetyl-D-glucosamine 1-phosphate + proton + UTP → Diphosphate + UDP-N-acetyl-alpha-D-glucosamine(2-) | cytosol | 2.7.7.23 | 536229.4.3919_5_4.peg | -
UDP-N-acetylglucosamine 2-epimerase | UDP-N-acetyl-alpha-D-glucosamine(2-) ⇌ UDP-N-acetyl-D-mannosamine | cytosol | 5.1.3.14 | g.2139.peg.110 | -
beta-1,4-N-acetylmannosaminyltransferase | UDP-N-acetyl-D-mannosamine + Undecaprenyl diphospho N-acetyl-glucosamine ⇌ N-Acetyl-beta-D-mannosaminyl-1,4-N-acetyl-D- glucosaminyldiphosphoundecaprenol + proton + UDP | cytosol | 2.4.1.187 | g.2139.peg.918 | -
UDP-N-acetyl-D-glucosamine 2-epimerase (Hydrolysis) | Water + UDP-N-acetyl-alpha-D-glucosamine(2-) ⇌ N-acetyl-D-mannosamine + proton + UDP | cytosol | 3.2.1.183, 5.1.3.14, 5.1.3.7 | g.2139.peg.110 | -
N-acetylneuraminate synthase | N-acetyl-D-mannosamine + Water + Phosphoenolpyruvate → N-acetylneuraminate + hydrogenphosphate | cytosol | 2.5.1.56, 4.1.3.19 | g.2139.peg.1061 | -
CMP Sialic Acid Synthase | N-acetylneuraminate + CTP → CMP-N-acetyl-beta-neuraminate(2-) + Diphosphate | cytosol | 2.7.7.43 | g.2139.peg.2580 | -
N-Acetyl-D-Mannosamine Kinase | N-acetyl-D-mannosamine + ATP → N-acetyl-D-mannosamine 6-phosphate(2-) + ADP + proton | cytosol | 2.7.1.60 | g.2139.peg.2894 | -
UDP-N-Acetylglucosamine 4-Epimerase | UDP-N-acetyl-alpha-D-glucosamine(2-) ⇌ UDP-N-acetyl-D-galactosamine(2-) | cytosol | 5.1.3.7 | g.2139.peg.1834 or g.2139.peg.520 or g.2139.peg.3996 | -
UDP-N-acetylglucosamine 1-carboxyvinyltransferase (EC 2.5.1.7) | Phosphoenolpyruvate + UDP-N-acetyl-alpha-D-glucosamine(2-) ⇌ hydrogenphosphate + UDP-N-acetyl-3-O-(1-carboxyvinyl)-D-glucosamine | cytosol | 2.5.1.7 | g.2139.peg.1753 or g.2139.peg.1982 | -
N-Acetylglucosamine-6-Phosphate Deacetylase | N-acetyl-D-glucosamine 6-phosphate(2-) + Water → Acetate + D-Glucosamine 6-phosphate | cytosol | 3.5.1.25 | g.2139.peg.978 | -
Glucosamine-6-Phosphate Deaminase | D-Glucosamine 6-phosphate + Water → D-Fructose 6-phosphate + Ammonium | cytosol | 3.5.99.6 | g.2139.peg.147 | -
Glutamine-Fructose-6-Phosphate Transaminase | D-Fructose 6-phosphate + L-glutamine → D-Glucosamine 6-phosphate + L-glutamate | cytosol | 2.6.1.16 | 536229.4.3475.peg | -
CDPglucose 4,6-hydro-lyase | CDPglucose → CDP-4-dehydro-6-deoxy-D-glucose + Water | cytosol | 4.2.1.45 | g.2139.peg.661 | -

Genes: g.2139.peg.1381, g.2139.peg.1061, g.2139.peg.978, g.2139.peg.2510, g.2139.peg.2894, g.2139.peg.661, g.2139.peg.2580, g.2139.peg.147, 536229.4.3475.peg, g.2139.peg.918, g.2139.peg.110, g.2139.peg.1834, g.2139.peg.520, g.2139.peg.3996, g.2139.peg.1753, g.2139.peg.1982, 536229.4.3919_5_4.peg

Subsystem: Aminosugar metabolism